AGORA2 Helicobacter pylori CCHI 33: Glutamate metabolism
Organism: Helicobacter pylori CCHI 33
7 reactions and 8 genes.
Reactions are grouped by the subsystem they have in other AGORA2 strains.

reaction | equation | compartment | EC | gene rule | PMID
GLUR: glutamate racemase | D-Glutamate <=> L-glutamate | cytoplasm | 5.1.1.3 | 1200325.3.729.peg | -
G1PT: ATP:L-glutamate 1-phosphotransferase | ATP + L-glutamate + H+ <=> ADP + L-Glutamyl 1-phosphate | cytoplasm | - | A608_RS10260 or WP_000879982.1 | -
GLNS: Glutamine Synthetase | ATP + L-glutamate + Ammonium => ADP + L-glutamine + H+ + phosphate | cytoplasm | 6.3.1.2 | 1200325.3.689_18.peg | -
GLUDC: Glutamate Decarboxylase | L-glutamate + H+ => 4-Aminobutanoate + CO2 | cytoplasm | 4.1.1.15 | WP_001920816.1 or A608_RS05520 | -
GLUDy: glutamate dehydrogenase (NADP) | L-glutamate + H2O + NADP+ <=> 2-Oxoglutarate + H+ + NADPH + Ammonium | cytoplasm | 1.4.1.4 | 1200325.3.613_8.peg | -
P5CD: 1-pyrroline-5-carboxylate dehydrogenase | 1-Pyrroline-5-carboxylate + 2 H2O + NAD+ => L-glutamate + H+ + NADH | cytoplasm | 1.5.1.12 | A608_RS03030 | -
PUTA3: 1-pyrroline-5-carboxylate dehydrogenase | L-Glutamate 5-semialdehyde + H2O + NAD+ => L-glutamate + 2 H+ + NADH | cytoplasm | 1.5.1.12 | A608_RS03030 | -

Genes: A608_RS10260, WP_000879982.1, 1200325.3.689_18.peg, WP_001920816.1, A608_RS05520, 1200325.3.613_8.peg, 1200325.3.729.peg, A608_RS03030